Gut microbiome atlas model msp_0014: Drug metabolism - other enzymes
Organism: Eisenbergiella tayi (metagenomic species pangenome msp_0014)
12 reactions.
The model file names no subsystems; reactions are grouped by the subsystem or pathway that their identifiers have in BiGG, VMH, KEGG or MetaCyc, so a group may be only a fragment of its pathway.

- NH3 + Doxifluridine -> H2O + H+ + 5'-Deoxy-5-fluorocytidine in the cytosol. 5'-deoxy-5-fluorocytidine aminohydrolase (EC 3.5.4.5), no gene assigned.
- H2O + 5-Fluorodihydrouracil -> H+ + 2-Fluoro-3-ureidopropionic acid in the cytosol. 5,6-dihydro-5-fluorouracil amidohydrolase (EC 3.5.2.2), no gene assigned.
- H2O + 2 H+ + 2-Fluoro-3-ureidopropionic acid -> CO2 + NH3 + alpha-Fluoro-beta-alanine in the cytosol. alpha-fluoro-beta-ureidopropionic acid amidohydrolase (EC 3.5.1.6), no gene assigned.
- Ribose 1-phosphate + 5-FU <-> Phosphate + H+ + 5-Fluorouridine in the cytosol. 5-fluorouridine:phosphate alpha-D-ribosyltransferase (EC 2.4.2.3), no gene assigned.
- ATP + 5-Fluorouridine <-> ADP + 5-Fluorouridine monophosphate in the cytosol. ATP:5-fluorouridine 5'-phosphotransferase (EC 2.7.1.48), no gene assigned.
- PRPP + 5-FU -> PPi + 5-Fluorouridine monophosphate in the cytosol. 5-fluorouridine monophosphate:diphosphate (EC 2.4.2.10), no gene assigned.
- PRPP + Mercaptopurine <-> PPi + 6-Thioinosine 5'-monophosphate in the cytosol. 6-thioinosine 5'-monophosphate:diphosphate (EC 2.4.2.8), no gene assigned.
- H2O + NAD + 6-Thioinosine 5'-monophosphate <-> NADH + H+ + 6-Thioxanthine 5'-monophosphate in the cytosol. 6-thioinosine 5'-monophosphate:NAD+ oxidoreductase (EC 1.1.1.205), no gene assigned.
- PRPP + 6-Methylmercaptopurine -> PPi + 6-Methylthioinosine-5'-monophosphate in the cytosol. 6-methylthiopurine 5'-monophosphate ribonucleotide:diphosphate (EC 2.4.2.8), no gene assigned.
- PRPP + Thioguanine <-> PPi + 6-Thioguanosine monophosphate in the cytosol. 6-thioguanosine monophosphate:diphosphate (EC 2.4.2.8), no gene assigned.
- PPi + AMP + L-Glutamate + H+ + 6-Thioguanosine monophosphate -> H2O + ATP + L-Glutamine + 6-Thioxanthine 5'-monophosphate in the cytosol. 6-thioxanthine 5'-monophosphate:L-glutamine amido-ligase (EC 6.3.5.2), no gene assigned.
- H2O + SN-38G -> Glucuronate + SN-38 in the cytosol. SN38 glucuronide glucuronosohydrolase (EC 3.2.1.31), no gene assigned.